# Ubiquinone and other terpenoid-quinone biosynthesis - Mycobacterium canettii CIPT 140010059
KEGG pathway mce00130
Organism: Mycobacterium canettii CIPT 140010059 (Prokaryotes > Bacteria > Actinomycetota > Mycobacterium)
Genes are placed on KEGG's reference pathway by orthology. The organism may not use every step.
Only part of this genome's gene assignments is listed here.
Class: Metabolism > Metabolism of cofactors and vitamins

Menaquinone biosynthesis, chorismate (+ polyprenyl-PP) => menaquinol (module M00116, partly present):
1. Chorismate <=> Isochorismate (R01717, EC 5.4.4.2). Catalysed by isochorismate synthase: entC (MCAN_32321).
2. Isochorismate => 2-Succinyl-5-enolpyruvyl-6-hydroxy-3-cyclohexene-1-carboxylate. Isochorismate + 2-Oxoglutarate <=> 2-Succinyl-5-enolpyruvyl-6-hydroxy-3-cyclohexene-1-carboxylate + CO2 (R08165, EC 2.2.1.9). Catalysed by 2-succinyl-5-enolpyruvyl-6-hydroxy-3-cyclohexene-1-carboxylate synthase: menD (MCAN_05581).
3. 2-Succinyl-5-enolpyruvyl-6-hydroxy-3-cyclohexene-1-carboxylate => (1R,6R)-6-Hydroxy-2-succinylcyclohexa-2,4-diene-1-carboxylate. Reaction R08166.
4. (1R,6R)-6-Hydroxy-2-succinylcyclohexa-2,4-diene-1-carboxylate => 2-Succinylbenzoate. 2-Succinylbenzoate + H2O <=> (1R,6R)-6-Hydroxy-2-succinylcyclohexa-2,4-diene-1-carboxylate (R04031, EC 4.2.1.113). Catalysed by o-succinylbenzoate synthase: menC (MCAN_05561).
5. 2-Succinylbenzoate => 2-Succinylbenzoyl-CoA. ATP + 2-Succinylbenzoate + CoA <=> AMP + Diphosphate + 2-Succinylbenzoyl-CoA (R04030, EC 6.2.1.26). Catalysed by o-succinylbenzoate---CoA ligase: menE (MCAN_05451).
6. 2-Succinylbenzoyl-CoA <=> 1,4-Dihydroxy-2-naphthoyl-CoA. 2-Succinylbenzoyl-CoA <=> 1,4-Dihydroxy-2-naphthoyl-CoA + H2O (R07263, EC 4.1.3.36). Catalysed by naphthoate synthase: menB (MCAN_05511).
7. 1,4-Dihydroxy-2-naphthoyl-CoA => 1,4-Dihydroxy-2-naphthoate. 1,4-Dihydroxy-2-naphthoyl-CoA + H2O <=> 1,4-Dihydroxy-2-naphthoate + CoA (R07262, EC 3.1.2.28). Catalysed by 1,4-dihydroxy-2-naphthoyl-CoA hydrolase: MCAN_18621.
8. 1,4-Dihydroxy-2-naphthoate + all-trans-Polyprenyl diphosphate => Demethylmenaquinol. all-trans-Polyprenyl diphosphate + 1,4-Dihydroxy-2-naphthoate <=> Demethylmenaquinol + Diphosphate + CO2 (R10757, EC 2.5.1.74). Catalysed by 1,4-dihydroxy-2-naphthoate polyprenyltransferase: menA (MCAN_05371).
9. Demethylmenaquinol => Menaquinol. Demethylmenaquinol + S-Adenosyl-L-methionine <=> Menaquinol + S-Adenosyl-L-homocysteine (R09736, EC 2.1.1.163). Catalysed by demethylmenaquinone methyltransferase / 2-methoxy-6-polyprenyl-1,4-benzoquinol methylase: menH (MCAN_05611).

Further reactions:
2-Methoxy-6-all-trans-polyprenyl-1,4-benzoquinol => 5-Methoxy-2-methyl-3-(all-trans-polyprenyl)benzene-1,4-diol. S-Adenosyl-L-methionine + 2-Methoxy-6-all-trans-polyprenyl-1,4-benzoquinol <=> S-Adenosyl-L-homocysteine + 5-Methoxy-2-methyl-3-(all-trans-polyprenyl)benzene-1,4-diol (R09737, EC 2.1.1.201). Catalysed by demethylmenaquinone methyltransferase / 2-methoxy-6-polyprenyl-1,4-benzoquinol methylase: menH.
Chorismate <=> 4-Hydroxybenzoate. 4-Hydroxybenzoate + Pyruvate <=> Chorismate (R01302, EC 4.1.3.40). Catalysed by chorismate lyase: MCAN_29691.
2-Polyprenyl-6-methoxy-1,4-benzoquinone + S-Adenosyl-L-methionine <=> 2-Polyprenyl-3-methyl-6-methoxy-1,4-benzoquinone + S-Adenosyl-L-homocysteine (R08774). Catalysed by demethylmenaquinone methyltransferase / 2-methoxy-6-polyprenyl-1,4-benzoquinol methylase: menH.
